One subsystem of AGORA2 Staphylococcus warneri SG1, a genome-scale metabolic model of Staphylococcus warneri SG1, version 2.01: 6 reactions and 5 genes.

- H+ + Oxaloacetate → CO2 + Pyruvate in the cytosol. Oxaloacetate Decarboxylase (EC 1.1.1.38, 1.1.1.40, 4.1.1.-, 4.1.1.3), encoded by g.31042.CDS.1965.
- ATP + H+ + Propionate → Propinol adenylate + Diphosphate in the cytosol. Propanoate:CoA ligase (AMP-forming) irreversible, encoded by g.31042.CDS.930.
- Propinol adenylate + CoA ⇌ AMP + H+ + Propanoyl-CoA in the cytosol. Propinol Adenylate:Coa Ligase (AMP-Forming) Ec:6.2.1.17 Ec:6.2.1.1, encoded by g.31042.CDS.930.
- ATP + D-glycerate → 3-Phospho-D-glycerate + ADP + H+ in the cytosol. ATP:(R)-Glycerate 3-Phosphotransferase Ec:2.7.1.31, encoded by g.31042.CDS.1442 or g.31042.CDS.254.
- Isocitrate + NADP+ ⇌ oxalatosuccinate(3-) + H+ + NADPH in the cytosol. Isocitrate:NADP+ Oxidoreductase (Decarboxylating) Ec:1.1.1.42, encoded by g.31042.CDS.1926.
- oxalatosuccinate(3-) + H+ → 2-Oxoglutarate + CO2 in the cytosol. Oxalosuccinate:NADP+ Oxidoreductase (Decarboxylating) Ec:1.1.1.42, encoded by g.31042.CDS.1926.

Subsystem: Unassigned